Rmarinus_578_model (steinng/rmarinus): Pentose and glucuronate interconversions
Organism: an organism or community that the file does not name
7 reactions and 9 genes.

reaction | equation | compartment | EC | gene rule | PMID
GLCURS: Alpha-glucuronidase | H2O + 1,4-beta-D-Xylan ⇌ D-Glucuronate + xylotetraose | cytosol | 3.2.1.139 | peg.1087 [RMAR_RS05355] | -
BGLCS: Beta-glucosidase | 3 H2O + xylotetraose ⇌ 4 D-Xylose | cytosol | 3.2.1.21 | peg.1088 [RMAR_RS05360] or peg.1089 [RMAR_RS05365] or peg.534 [RMAR_RS02680] or peg.2092 [RMAR_RS10305] | -
XYLI1: xylose isomerase | D-Xylose ⇌ D-Xylulose | cytosol | 5.3.1.5 | peg.430 [RMAR_RS02190] | -
XYLKr: Xylulose kinase | ATP + D-Xylulose → ADP + H+ + D-Xylulose 5-phosphate | cytosol | 2.7.1.17 | peg.429 [RMAR_RS02185] | -
RP4E: L-ribulose-phosphate 4-epimerase | L-Ribulose 5-phosphate ⇌ D-Xylulose 5-phosphate | cytosol | 5.1.3.4 | peg.466 [RMAR_RS02350] | -
RBK2: L-ribulokinase (L-ribulose) | ATP + L-Ribulose → ADP + H+ + L-Ribulose 5-phosphate | cytosol | 2.7.1.16 | peg.465 [RMAR_RS02345] | -
RBK3: D-ribulokinase (D-ribulose) | ATP + D-Ribulose → ADP + H+ + D-Ribulose 5-phosphate | cytosol | 2.7.1.16 | peg.465 [RMAR_RS02345] | -

Genes: peg.1087, peg.1088, peg.1089, peg.534, peg.2092, peg.430, peg.429, peg.466, peg.465